Rhodosporidium toruloides-GEM_v1.3.0 (ranaabarghout/kinGEMs): superpathway of fatty acid biosynthesis II (plant)
Organism: Rhodotorula toruloides NP11
3 reactions and 4 genes.
The model file names no subsystems; reactions are grouped by the subsystem or pathway that their identifiers have in BiGG, VMH, KEGG or MetaCyc, so a group may be only a fragment of its pathway.

reaction | equation | compartment | EC | gene rule | PMID
t_0226: fatty-acid--CoA ligase (stearate), endoplasmic reticulum membrane | CoA + ATP + stearate → stearoyl-CoA + AMP + diphosphate | endoplasmic reticulum membrane | - | RHTO_00058 or RHTO_04350 | -
t_0231: fatty-acid--CoA ligase (stearate), lipid particle | CoA + ATP + stearate → diphosphate + AMP + stearoyl-CoA | lipid particle | - | RHTO_00058 or RHTO_04350 | -
t_0236: fatty-acid--CoA ligase (stearate), peroxisome | ATP + CoA + stearate → AMP + diphosphate + stearoyl-CoA | peroxisome | - | RHTO_04941 or RHTO_04957 | -

Genes: RHTO_00058, RHTO_04350, RHTO_04941, RHTO_04957